Methane metabolism - Limosilactobacillus fermentum CECT 5716
KEGG pathway lfr00680
Organism: Limosilactobacillus fermentum CECT 5716 (Prokaryotes > Bacteria > Bacilli > Limosilactobacillus)
Genes are placed on KEGG's reference pathway by orthology. The organism may not use every step.
Class: Metabolism > Energy metabolism

Serine biosynthesis, glycerate-3P => serine (module M00020, partly present)
1. 3-Phospho-D-glycerate => 3-Phosphonooxypyruvate. 3-Phospho-D-glycerate + NAD+ <=> 3-Phosphonooxypyruvate + NADH + H+ (R01513, EC 1.1.1.95). Catalysed by D-3-phosphoglycerate dehydrogenase / 2-oxoglutarate reductase: LC40_0585, LC40_1147.
2. 3-Phosphonooxypyruvate => O-Phospho-L-serine. O-Phospho-L-serine + 2-Oxoglutarate <=> 3-Phosphonooxypyruvate + L-Glutamate (R04173, EC 2.6.1.52). Catalysed by phosphoserine aminotransferase: LC40_0516.
3. O-Phospho-L-serine => L-Serine. Reaction R00582. No gene is listed for this step.

Further reactions
  Glycine => L-Serine. 5,10-Methylenetetrahydrofolate + Glycine + H2O <=> Tetrahydrofolate + L-Serine (R00945, EC 2.1.2.1). Catalysed by glycine hydroxymethyltransferase: LC40_0305.
  2-Phospho-D-glycerate <=> Phosphoenolpyruvate. 2-Phospho-D-glycerate <=> Phosphoenolpyruvate + H2O (R00658, EC 4.2.1.11). Catalysed by enolase 1/2/3: LC40_0259.
  Acetate <=> Acetyl phosphate. ATP + Acetate <=> ADP + Acetyl phosphate (R00315, EC 2.7.2.1). Catalysed by acetate kinase: LC40_0370.
  Acetyl phosphate <=> Acetyl-CoA. Acetyl-CoA + Orthophosphate <=> CoA + Acetyl phosphate (R00230, EC 2.3.1.8). Catalysed by phosphate acetyltransferase: LC40_0263.
  L-Serine => 5,10-Methylenetetrahydromethanopterin. L-Serine + 5,6,7,8-Tetrahydromethanopterin <=> 5,10-Methylenetetrahydromethanopterin + Glycine + H2O (R09099, EC 2.1.2.1). Catalysed by glycine hydroxymethyltransferase: LC40_0305.
